One subsystem of AGORA2 Clostridium difficile CD196, a genome-scale metabolic model of Clostridium difficile CD196, version 2.01: 16 reactions and 14 genes.

- dCMP + H2O + H+ => dUMP + Ammonium in the cytosol. dCMP deaminase irreversible, encoded by 645462.11.peg.1882 or 645462.11.peg.3479.
- dUMP + H2O => Deoxyuridine + phosphate in the cytosol. 5-Nucleotidase (dUMP) (EC 3.1.3.5, 3.1.3.89), encoded by 645462.11.peg.2530. Rhea 29358; KEGG R02102; MetaNetX MNXR102028.
- (S)-dihydroorotate + NAD+ => H+ + NADH + Orotate in the cytosol. NAD dependent dihydoorotic acid dehydrogenase, encoded by 645462.3.200_10.peg or 645462.3.201_11.peg.
- 5,6-dihydrouracil + H2O => N-carbamoyl-beta-alaninate + H+ in the cytosol. Dihydropyrimidinase (5, 6-Dihydrouracil) (EC 3.5.2.2), encoded by 645462.11.peg.3180 or 645462.11.peg.2066. Rhea 16124; KEGG R02269; MetaNetX MNXR97432.
- 5,6-dihydrothymine + H2O => 3-Ureidoisobutyrate + H+ in the cytosol. Dihydropyrimidinase (Dihydrothymine) (EC 3.5.2.2), encoded by 645462.11.peg.3180 or 645462.11.peg.2066. MetaNetX MNXR97433.
- 5,6-dihydrouracil + NADP+ <=> H+ + NADPH + uracil in the cytosol. Dihydrouracil Dehydrogenase (NADP) (EC 1.3.1.2), encoded by 645462.11.peg.3181. Rhea 18096; KEGG R00978; MetaNetX MNXR97814.
- 5,6-dihydrothymine + NADP+ <=> H+ + NADPH + Thymine in the cytosol. Dihydrothymin Dehydrogenase (NADP) (EC 1.3.1.2), encoded by 645462.11.peg.3181. MetaNetX MNXR97815.
- phosphate + Thymidine <=> 2-Deoxy-D-ribose 1-phosphate + Thymine in the cytosol. Thymidine Phosphorylase (EC 2.4.2.2, 2.4.2.4), encoded by 645462.11.peg.1136. KEGG R01570; MetaNetX MNXR104887.
- dUTP + H2O => dUMP + H+ + Diphosphate in the cytosol. DUTP Diphosphatase (EC 3.6.1.-, 3.6.1.23, 3.6.1.9), encoded by 645462.11.peg.2392. Rhea 10251; KEGG R02100; MetaNetX MNXR97822.
- dCMP + H2O => Deoxycytidine + phosphate in the cytosol. 5-Nucleotidase (dCMP) (EC 3.1.3.5, 3.1.3.89), encoded by 645462.11.peg.2530. Rhea 29366; KEGG R01664; MetaNetX MNXR102033.
- Deoxycytidine + H2O + H+ => Deoxyuridine + Ammonium in the cytosol. Deoxycytidine Deaminase (EC 3.5.4.5), encoded by 645462.11.peg.2431 or 645462.11.peg.774. Rhea 13436; KEGG R02485; MetaNetX MNXR97207.
- CMP + H2O => Cytidine + phosphate in the cytosol. 5-Nucleotidase (CMP) (EC 3.1.3.5, 3.1.3.91), encoded by 645462.11.peg.2530. Rhea 29370; KEGG R00511; MetaNetX MNXR102034.
- Cytidine + H2O + H+ => Ammonium + Uridine in the cytosol. Cytidine Deaminase (EC 3.5.4.5), encoded by 645462.11.peg.2431 or 645462.11.peg.774. Rhea 16072; KEGG R01878; MetaNetX MNXR97039.
- dTMP + H2O => phosphate + Thymidine in the cytosol. 5-Nucleotidase (dTMP) (EC 3.1.3.35, 3.1.3.5, 3.1.3.89), encoded by 645462.11.peg.2530. Rhea 11083; KEGG R01569; MetaNetX MNXR102035.
- H2O + P1,P4-Bis(5-uridyl) tetraphosphate; UppppU <=> 2 H+ + UMP + UTP in the cytosol. P1,P4-Bis(5-nucleosyl)-tetraphosphate nucleotidohydrolase (EC 3.6.1.17), encoded by 645462.11.peg.3379 or 645462.11.peg.2441. MetaNetX MNXR73713.
- H2O + UMP => phosphate + Uridine in the cytosol. 5-Nucleotidase (UMP) (EC 3.1.3.5), encoded by 645462.11.peg.2530. Rhea 29362; KEGG R00963; MetaNetX MNXR102032.

Genes: 645462.11.peg.2431, 645462.11.peg.774, 645462.11.peg.1882, 645462.11.peg.3479, 645462.3.200_10.peg, 645462.3.201_11.peg, 645462.11.peg.3180, 645462.11.peg.2066, 645462.11.peg.3181, 645462.11.peg.2392, 645462.11.peg.2530, 645462.11.peg.1136, 645462.11.peg.3379, 645462.11.peg.2441

Subsystem: Pyrimidine catabolism